One subsystem of 28091.9 (emmamglass/PATHGENN), a genome-scale metabolic model of Neisseria weaveri: 18 reactions and 20 genes.
The model file names no subsystems; reactions are grouped by the subsystem or pathway that their identifiers have in BiGG, VMH, KEGG or MetaCyc, so a group may be only a fragment of its pathway.
The model names genes by KEGG entries, such as nwe:SAMEA3174300_0446. These are probably homologs, not this organism's own genes.

- Ribose 1-phosphate <-> alpha-D-Ribose 5-phosphate in the cytosol. Phosphoglucomutase (EC 5.4.2.2, 5.4.2.7), encoded by nwe:SAMEA3174300_0446 or salx:SALLE_v1c03860.
- D-Xylulose5-phosphate + alpha-D-Ribose 5-phosphate <-> Sedoheptulose7-phosphate + Glyceraldehyde3-phosphate in the cytosol. Transketolase (EC 2.2.1.1), encoded by nwe:SAMEA3174300_1203.
- D-Xylulose5-phosphate + D-Erythrose4-phosphate <-> 6-O-phosphonato-beta-D-fructofuranose + Glyceraldehyde3-phosphate in the cytosol. D-Fructose 6-phosphate:D-glyceraldehyde-3-phosphate glycolaldehyde transferase (EC 2.2.1.1), encoded by nwe:SAMEA3174300_1203.
- 2-Keto-3-deoxy-6-phosphogluconate <-> Pyruvate + Glyceraldehyde3-phosphate in the cytosol. 2-Dehydro-3-Deoxy-D-Gluconate-6-Phosphate D-Glyceraldehyde-3-Phosphate-Lyase (EC 4.1.2.-, 4.1.2.14), encoded by nwe:SAMEA3174300_0205.
- Glyceraldehyde3-phosphate + Sedoheptulose7-phosphate <-> D-fructose-6-phosphate + D-Erythrose4-phosphate in the cytosol. Transaldolase (EC 2.2.1.2), encoded by nwe:SAMEA3174300_0068.
- deoxyribose-5-phosphate <-> Acetaldehyde + Glyceraldehyde3-phosphate in the cytosol. 2-Deoxy-D-Ribose-5-Phosphate Acetaldehyde-Lyase (D-Glyceraldehyde-3-Phosphate-Forming) (EC 4.1.2.4), encoded by tid:Thein_0176.
- ATP + Glycerate <-> 2-Phospho-D-glycerate + ADP + H+ in the cytosol. ATP:(R)-glycerate 2-phosphotransferase (EC 2.7.1.-, 2.7.1.165, 2.7.1.31), encoded by nwe:SAMEA3174300_0765 or tni:TVNIR_3182.
- beta-D-Glucose 6-phosphate + NADP <-> 6-phospho-D-glucono-1-5-lactone + NADPH + H+ in the cytosol. 6-phosphoglucose dehydrogenase (EC 1.1.1.49), encoded by nwe:SAMEA3174300_0207.
- H2O + 6-phospho-D-glucono-1-5-lactone <-> H+ + 6-Phospho-D-gluconate in the cytosol. 6-Phosphogluconolactonase (EC 3.1.1.31), encoded by nwe:SAMEA3174300_0208.
- 6-Phospho-D-gluconate + NADP <-> NADPH + CO2 + D-Ribulose5-phosphate in the cytosol. Phosphogluconate Dehydrogenase (Decarboxylating) (EC 1.1.1.351, 1.1.1.44), encoded by nwe:SAMEA3174300_1762.
- D-Ribulose5-phosphate <-> D-Xylulose5-phosphate in the cytosol. Erythrose-4-Phosphate Epimerase (EC 5.1.3.1), encoded by nwe:SAMEA3174300_0855.
- ribose-5-phosphate <-> D-Ribulose5-phosphate in the cytosol. 5-phosphoribose isomerase (EC 5.3.1.6), encoded by nwe:SAMEA3174300_1163 or dca:Desca_2643.
- 6-Phospho-D-gluconate -> H2O + 2-Dehydro-3-deoxy-D-galactonate 6-phosphate in the cytosol. 6-Phospho-D-gluconate hydro-lyase(2-dehydro-3-deoxy-6-phospho-D-gluconate-forming) (EC 4.2.1.12), encoded by nwe:SAMEA3174300_0206.
- 2-keto-3-deoxygluconate + ATP <-> 2-Dehydro-3-deoxy-D-galactonate 6-phosphate + ADP + H+ in the cytosol. ATP:2-dehydro-3-deoxy-D-gluconate 6-phosphotransferase (EC 2.7.1.45), encoded by llp:GH975_03455.
- Glucosaminate -> NH3 + 2-keto-3-deoxygluconate in the cytosol. 2-amino-2-deoxy-D-gluconate ammonia-lyase (EC 4.3.1.9), encoded by nwe:SAMEA3174300_0977.
- ATP + D-Ribose <-> ADP + H+ + ribose-5-phosphate in the cytosol. Ribokinase (EC 2.7.1.15), encoded by nwe:SAMEA3174300_0324 or pmr:PMI1528.
- ATP + ribose-5-phosphate <-> AMP + H+ + PRPP in the cytosol. 5-phosphoribose pyrophosphorylase (EC 2.7.6.1), encoded by nwe:SAMEA3174300_0293.
- deoxyribose-5-phosphate + ADP + H+ <-> Thyminose + ATP in the cytosol. Deoxyribokinase (EC 2.7.1.15), encoded by nwe:SAMEA3174300_0324 or pmr:PMI1528.

Genes: llp:GH975_03455, nwe:SAMEA3174300_0293, nwe:SAMEA3174300_1762, nwe:SAMEA3174300_0446, salx:SALLE_v1c03860, nwe:SAMEA3174300_0765, tni:TVNIR_3182, nwe:SAMEA3174300_0855, nwe:SAMEA3174300_1163, dca:Desca_2643, nwe:SAMEA3174300_1203, nwe:SAMEA3174300_0207, nwe:SAMEA3174300_0977, nwe:SAMEA3174300_0205, nwe:SAMEA3174300_0324, pmr:PMI1528, nwe:SAMEA3174300_0068, tid:Thein_0176, nwe:SAMEA3174300_0208, nwe:SAMEA3174300_0206

Subsystem: Pentose phosphate pathway